One subsystem of KBase model GCF_000020985.1, a genome-scale metabolic model of Thermodesulfovibrio yellowstonii DSM 11347: 5 reactions and 3 genes.
The model file names no subsystems; reactions are grouped by the subsystem or pathway that their identifiers have in BiGG, VMH, KEGG or MetaCyc, so a group may be only a fragment of its pathway.

1. 1D-myo-Inositol 3-phosphate phosphohydrolase, EC 3.1.3.25
   H2O + Inositol 3-phosphate -> Phosphate + L-Inositol  (cytosol)
   Genes: THEYE_RS05140 [THEYE_A1035]

2. dTTP:alpha-D-glucose-1-phosphate thymidylyltransferase, EC 2.7.7.24
   Glucose-1-phosphate + TTP -> PPi + dTDPglucose  (cytosol)

3. dTDPglucose 4,6-hydro-lyase, EC 4.2.1.46
   dTDPglucose -> H2O + dTDP-4-oxo-6-deoxy-D-glucose  (cytosol)
   Genes: THEYE_RS06280 [THEYE_A1272] and THEYE_RS02350 [THEYE_A0474]

4. dTDP-4-dehydro-6-deoxy-D-glucose 3,5-epimerase, EC 5.1.3.13
   dTDP-4-oxo-6-deoxy-D-glucose -> dTDP-4-oxo-L-rhamnose  (cytosol)

5. dTDP-6-deoxy-L-mannose:NADP+ 4-oxidoreductase, EC 1.1.1.133
   NADPH + H+ + dTDP-4-oxo-L-rhamnose -> NADP + dTDP-rhamnose  (cytosol)

Genes: THEYE_RS06280, THEYE_RS02350, THEYE_RS05140

Subsystem: Streptomycin biosynthesis